Af8774 (TANG-Wentao/SRP_MetabolicModel): Transport, extracellular
Organism: an organism or community that the file does not name
5 reactions and 2 genes.
The model file names no subsystems; reactions are grouped by the subsystem or pathway that their identifiers have in BiGG, VMH, KEGG or MetaCyc, so a group may be only a fragment of its pathway.

1. Proton sodium antiport
   H+ [cytosol] + Na+ [extracellular space] <=> H+ [extracellular space] + Na+ [cytosol]
   Genes: AFULGI_RS04410
   MetaNetX MNXR101803

2. phosphate transport in/out via three Na+ symporter, EC 2.A.58.-.-
   3 Na+ [extracellular space] + Phosphate [extracellular space] => 3 Na+ [cytosol] + Phosphate [cytosol]
   MetaNetX MNXR102874

3. CO2 transporter via diffusion
   CO2 [extracellular space] <=> CO2 [cytosol]
   MetaNetX MNXR96810

4. L-lactate reversible transport via proton symport
   L-Lactate [extracellular space] + H+ [extracellular space] <=> H+ [cytosol] + L-Lactate [cytosol]
   Genes: AFULGI_RS04215
   MetaNetX MNXR101277

5. succinate transport via proton symport (2 H)
   Succinate [extracellular space] + 2 H+ [extracellular space] <=> 2 H+ [cytosol] + Succinate [cytosol]